Valine, leucine and isoleucine degradation in Achromobacter xylosoxidans
Subsystem of Achromobacter xylosoxidans GCA_003177325.1 (cristalzucsd/Achromobacter_xylosoxidans), a genome-scale metabolic model of Achromobacter xylosoxidans. It holds 3 reactions and 7 genes.
The model file names no subsystems; reactions are grouped by the subsystem or pathway that their identifiers have in BiGG, VMH, KEGG or MetaCyc, so a group may be only a fragment of its pathway.

- ATP + Bicarbonate + 3-Methylbut-2-enoyl-CoA → H+ + ADP + Phosphate + 3-Methylglutaconyl-CoA in the cytoplasm. Methylcrotonoyl-CoA carboxylase (EC 6.4.1.4), encoded by G_PWV42299__46__1 and G_PWV42300__46__1.
- H2O + 3-Methylglutaconyl-CoA ⇌ Hydroxymethylglutaryl CoA in the cytoplasm. Methylglutaconyl-CoA hydratase (EC 4.2.1.18), encoded by G_PWV38067__46__1 or G_PWV40737__46__1.
- NAD+ + 4-Methyl-2-oxopentanoate + CoA ⇌ NADH + CO2 + Isovaleryl-CoA in the cytoplasm. 2-oxoisovalerate dehydrogenase (acylating; 4-methyl-2-oxopentaoate) (EC 1.2.1, 1.2.1.25), encoded by G_PWV40473__46__1 and G_PWV40471__46__1 and G_PWV40474__46__1 and G_PWV40473__46__1.

Genes: G_PWV42299__46__1, G_PWV42300__46__1, G_PWV40473__46__1, G_PWV40471__46__1, G_PWV40474__46__1, G_PWV38067__46__1, G_PWV40737__46__1